Reactions with no subsystem in Streptococcus pyogenes serotype M2 (strain MGAS10270) (part 1 of 4)
Subsystem of Path2Models BMID000000140927, a genome-scale metabolic model of Streptococcus pyogenes serotype M2 (strain MGAS10270). It holds 569 reactions and 347 genes.

- citrate ⇌ acetate + oxaloacetate in the intracellular. citrate oxaloacetate-lyase (forming acetate from the pro-S carboxymethyl group of citrate) (EC 4.1.3.6), encoded by MGAS10270_Spy1019 or MGAS10270_Spy1020 or MGAS10270_Spy1021 or MetaCyc_GHYF_1074_MONOMER.
- H(+) + thioredoxin + trioxidosulfanidosulfate(1-) + O-acetyl-L-serine zwitterion ⇌ thioredoxin disulfide + acetate + L-cysteine zwitterion + HSO(3)(-) in the intracellular. O3-acetyl-L-serine:thiosulfate 2-amino-2-carboxyethyltransferase (reducing, L-cysteine-forming) (EC 2.5.1.47, 2.5.1.49, 4.2.99.8), encoded by MGAS10270_Spy1445.
- H2O + 13-sophorosyloxydocosanoate 6',6''-diacetate ⇌ H(+) + acetate + 13-[O(2')-β-D-glucopyranosyl-β-D-glucopyranosyloxy]docosanoate O(6'')-acetate in the intracellular. MNXR61935_i (EC 3.1.1.6), encoded by MetaCyc_GHYF_921_MONOMER.
- H2O + 13-[O(2')-β-D-glucopyranosyl-β-D-glucopyranosyloxy]docosanoate O(6'')-acetate ⇌ H(+) + acetate + 13-[O(2')-β-D-glucopyranosyl-β-D-glucopyranosyloxy]docosanoate in the intracellular. MNXR61934_i (EC 3.1.1.6), encoded by MetaCyc_GHYF_921_MONOMER.
- a sophorosyloxyfatty acid 6',6''-diacetate: + H2O ⇌ a sophorosyloxyfatty acid O(6'')-acetate: + acetate + H(+) in the intracellular. RXN-13889, encoded by MetaCyc_GHYF_921_MONOMER.
- a sophorosyloxyfatty acid O(6'')-acetate: + H2O ⇌ a sophorosyloxyfatty acid: + acetate + H(+) in the intracellular. RXN-13890, encoded by MetaCyc_GHYF_921_MONOMER.
- H2O + acetyl ester ⇌ H(+) + acetate + a primary alcohol in the intracellular. Acetic-ester acetylhydrolase (EC 3.1.1.6), encoded by MetaCyc_GHYF_921_MONOMER.
- a primary alcohol + phosphate ⇌ phosphate monoester (0) + H2O in the intracellular. phosphate-monoester phosphohydrolase (EC 3.1.3.1, 3.1.3.2), encoded by MetaCyc_GHYF_1006_MONOMER or MetaCyc_GHYF_1739_MONOMER or MetaCyc_GHYF_1163_MONOMER.
- acceptor beta-D-glucuronoside + H2O ⇌ a primary alcohol + D-glucuronate in the intracellular. MNXR61891_i (EC 3.2.1.31), encoded by MetaCyc_GHYF_1229_MONOMER.
- [protein]-disulfide + H2O + a primary alcohol ⇌ alkyl hydroperoxide + 2 peptidyl-cysteine in the intracellular. MNXR61450_i (EC 1.11.1.15), encoded by MetaCyc_GHYF_1911_MONOMER.
- thioredoxin + alkyl hydroperoxide ⇌ thioredoxin disulfide + H2O + a primary alcohol in the intracellular. MNXR63926_i (EC 1.11.1.15), encoded by MetaCyc_GHYF_1911_MONOMER.
- 6-phospho-beta-D-galactoside + H2O ⇌ D-galactose 6-phosphate + a primary alcohol in the intracellular. 6-Phospho-beta-D-galactoside 6-phosphogalactohydrolase (EC 3.2.1.85), encoded by MetaCyc_GHYF_1776_MONOMER.
- thioredoxin + ribonucleoside diphosphate ⇌ thioredoxin disulfide + H2O + 2'-deoxyribonucleoside diphosphate in the intracellular. 2'-Deoxyribonucleoside diphosphate:oxidized-thioredoxin 2'-oxidoreductase (EC 1.17.4.1), encoded by MetaCyc_GHYF_397_MONOMER or MetaCyc_GHYF_399_MONOMER or MetaCyc_GHYF_1248_MONOMER or MetaCyc_GHYF_1249_MONOMER.
- thioredoxin ⇌ thioredoxin disulfide + 2 e(-) in the intracellular. MNXR64198_i, no gene assigned.
- thioredoxin + ribonucleoside triphosphate ⇌ thioredoxin disulfide + H2O + 2'-deoxyribonucleoside triphosphate in the intracellular. 2'-Deoxyribonucleoside triphosphate:oxydized-thioredoxin 2'-oxidoreductase (EC 1.17.4.2), encoded by MetaCyc_GHYF_1094_MONOMER or MetaCyc_GHYF_1938_MONOMER.
- 2'-deoxyribonucleoside triphosphate + DNA ⇌ diphosphate(3-) + DNA in the intracellular. Deoxynucleoside triphosphate:DNA deoxynucleotidyltransferase (EC 2.7.7.31, 2.7.7.49, 2.7.7.7), encoded by MetaCyc_GHYF_581_MONOMER or MetaCyc_GHYF_2_MONOMER or MetaCyc_GHYF_208_MONOMER or MetaCyc_GHYF_378_MONOMER or MetaCyc_GHYF_1159_MONOMER or MetaCyc_GHYF_1237_MONOMER or MetaCyc_GHYF_1272_MONOMER or MetaCyc_GHYF_1703_MONOMER or MetaCyc_GHYF_1717_MONOMER or MetaCyc_GHYF_1815_MONOMER.
- DNA ⇌ DNA + a nucleoside monophosphate in the intracellular. MNXR36846_i (EC 3.1.11.2), encoded by MetaCyc_GHYF_389_MONOMER.
- H2O + a RNA-DNA hybrid ⇌ DNA + a nucleoside monophosphate in the intracellular. MNXR61655_i (EC 3.1.26.4), encoded by MetaCyc_GHYF_1052_MONOMER or MetaCyc_GHYF_1699_MONOMER.
- a tRNA precursor with a 5' extension and a short 3' extension ⇌ a tRNA precursor with a 5' extension + a nucleoside monophosphate in the intracellular. MNXR38001_i (EC 3.1.13.5), no gene assigned.
- a tRNA precursor with a 5' extension ⇌ a single-stranded RNA + an uncharged tRNA in the intracellular. MNXR24308_i (EC 3.1.26.5), encoded by MetaCyc_GHYF_253_MONOMER.
- a tRNA precursor with a 5' extension and a short 3' extension ⇌ a single-stranded RNA + a tRNA precursor with a short 3' extension in the intracellular. MNXR19665_i (EC 3.1.26.5), encoded by MetaCyc_GHYF_253_MONOMER.
- RNase III mRNA processing substrate ⇌ RNase III processing product mRNA + 2 a single-stranded RNA in the intracellular. MNXR19663_i (EC 3.1.26.3), encoded by MetaCyc_GHYF_490_MONOMER.
- a tRNA precursor with a short 3' extension ⇌ an uncharged tRNA + a nucleoside monophosphate in the intracellular. MNXR38002_i (EC 3.1.13.5), no gene assigned.
- ribonucleoside diphosphate + an uncharged tRNA ⇌ a tRNA precursor with a short 3' extension + phosphate in the intracellular. MNXR38000_i (EC 2.7.7.56), no gene assigned.
- H2O + a nucleoside monophosphate ⇌ ribonucleoside + phosphate in the intracellular. 5'-ribonucleotide phosphohydrolase (EC 3.1.3.31, 3.1.3.5), encoded by MetaCyc_GHYF_788_MONOMER.
- a tRNA precursor with a 5' extension and a long 3' trailer ⇌ a tRNA precursor with a 5' extension + a nucleoside monophosphate in the intracellular. MNXR37944_i (EC 3.1.13.1), encoded by MetaCyc_GHYF_466_MONOMER.
- ribonucleoside diphosphate + a tRNA precursor with a 5' extension ⇌ a tRNA precursor with a 5' extension and a short 3' extension + phosphate in the intracellular. MNXR37999_i (EC 2.7.7.56), no gene assigned.
- a polycistronic tRNA precursor ⇌ a tRNA precursor with a 5' extension and a short 3' extension + a polycistronic tRNA precursor in the intracellular. MNXR24313_i (EC 3.1.26.12), no gene assigned.
- a tRNA precursor with a 5' extension and a long 3' trailer ⇌ a tRNA precursor with a 5' extension and a short 3' extension + a nucleoside monophosphate in the intracellular. MNXR37998_i (EC 3.1.13.1), encoded by MetaCyc_GHYF_466_MONOMER.
- a nucleoside monophosphate ⇌ mutated tRNA in the intracellular. MNXR38004_i (EC 3.1.13.1), encoded by MetaCyc_GHYF_466_MONOMER.
- a nucleoside monophosphate ⇌ RNase II degradation substrate mRNA in the intracellular. MNXR36848_i (EC 3.1.13.1), encoded by MetaCyc_GHYF_466_MONOMER.
- H2O + single-stranded DNA ⇌ a single-stranded oligodeoxyribonucleotide + a nucleoside monophosphate in the intracellular. MNXR61637_i (EC 3.1.11.6), encoded by MetaCyc_GHYF_1303_MONOMER or MetaCyc_GHYF_1304_MONOMER.
- a polycistronic tRNA precursor ⇌ a polycistronic tRNA precursor + a tRNA precursor with a 5' extension and a long 3' trailer in the intracellular. MNXR24306_i (EC 3.1.26.12), no gene assigned.
- DNA + NAD(+) + (deoxynucleotides)(m) ⇌ AMP + beta-nicotinamide D-ribonucleotide + (deoxynucleotides)(m) in the intracellular. MNXR61938_i (EC 6.5.1.2), encoded by MetaCyc_GHYF_680_MONOMER.
- DNA + 2,6-diamino-5-formamido-4-hydroxypyrimidine ⇌ a DNA containing ring-opened 7-methylguanine + H2O in the intracellular. MNXR36914_i (EC 3.2.2.23), encoded by MetaCyc_GHYF_460_MONOMER.
- ATP + DNA ⇌ ADP + a double stranded DNA with 5'-terminal phosphate + phosphate in the intracellular. MNXR36856_i (EC 3.1.21.3), encoded by MetaCyc_GHYF_1764_MONOMER.
- diphosphate(3-) + RNA ⇌ RNA + ribonucleoside triphosphate in the intracellular. MNXR14612_i (EC 2.7.7.48, 2.7.7.6), encoded by MetaCyc_GHYF_105_MONOMER or MetaCyc_GHYF_132_MONOMER or MetaCyc_GHYF_133_MONOMER or MetaCyc_GHYF_1523_MONOMER or MetaCyc_GHYF_1748_MONOMER.
- RNA + ribonucleoside diphosphate ⇌ RNA + phosphate in the intracellular. MNXR17217_i (EC 2.7.7.56, 2.7.7.8), encoded by MetaCyc_GHYF_1803_MONOMER.
- H(+) + ATP + ribonucleoside diphosphate ⇌ ribonucleoside triphosphate + ADP in the intracellular. ATP:nucleoside-diphosphate phosphotransferase (EC 2.7.4.6), encoded by MetaCyc_GHYF_780_MONOMER or MetaCyc_GHYF_945_MONOMER or MetaCyc_GHYF_946_MONOMER.
- H(+) + 2 phosphate ⇌ diphosphate(3-) + H2O in the intracellular. diphosphate phosphohydrolase (EC 3.6.1.1), encoded by MetaCyc_GHYF_365_MONOMER.
- diphosphate(3-) + a carboxy-adenylated-[ThiS sulfur-carrier protein] ⇌ a ThiS sulfur-carrier protein + ATP in the intracellular. MNXR24017_i (EC 2.7.7.73), no gene assigned.
- 2-iminoacetate + 1-deoxy-D-xylulose 5-phosphate(2-) + a thiocarboxy-adenylated-[ThiS-Protein] ⇌ a ThiS sulfur-carrier protein + 2 H2O + (R,Z)- 2-(2-carboxy-4-methylthiazol-5(2H)-ylidene)ethyl phosphate in the intracellular. MNXR24802_i (EC 2.8.1.10), no gene assigned.
- a biotinylated [BCCP monomer] + diphosphate(3-) + AMP ⇌ a [biotin-carboxyl-carrier protein monomer] + ATP + biotin in the intracellular. MNXR20176_i (EC 6.3.4.15), encoded by MetaCyc_GHYF_1235_MONOMER.
- H(+) + H2O + 8-oxo-dGTP ⇌ 2 H(+) + diphosphate(3-) + 8-oxo-dGMP in the intracellular. 8-oxo-dGTP diphosphohydrolase (EC 3.6.1.55), encoded by MetaCyc_GHYF_909_MONOMER or MetaCyc_GHYF_1312_MONOMER.
- H(+) + diphosphate(3-) + GTP ⇌ H(+) + guanosine 3'-diphosphate 5'-triphosphate + H2O in the intracellular. MNXR63945_i (EC 3.1.7.2), encoded by MetaCyc_GHYF_1830_MONOMER.
- H(+) + an apo glycine-cleavage complex H protein + lipoate + ATP ⇌ diphosphate(3-) + AMP + a [glycine-cleavage complex H protein] N6-lipoyl-L-lysine in the intracellular. MNXR24114_i (EC 2.7.7.63), encoded by MetaCyc_GHYF_930_MONOMER or MetaCyc_GHYF_1097_MONOMER or MetaCyc_GHYF_1103_MONOMER.
- glycine + a [glycine-cleavage complex H protein] N6-lipoyl-L-lysine ⇌ a [glycine-cleavage complex H protein] N6-aminomethyldihydrolipoyl-L-lysine + CO(2) in the intracellular. MNXR20389_i (EC 1.4.4.2), no gene assigned.
- a [glycine-cleavage complex H protein] N6-aminomethyldihydrolipoyl-L-lysine + (6S)-5,6,7,8-tetrahydrofolate ⇌ a [glycine-cleavage complex H protein] N6-dihydrolipoyl-L-lysine + NH4(+) + (6R)-5,10-methylenetetrahydrofolate in the intracellular. MNXR20390_i (EC 2.1.2.10), no gene assigned.
- H(+) + NADH(2-) + a [glycine-cleavage complex H protein] N6-lipoyl-L-lysine ⇌ a [glycine-cleavage complex H protein] N6-dihydrolipoyl-L-lysine + NAD(+) in the intracellular. MNXR23378_i (EC 1.8.1.4), no gene assigned.
- CoA + pyruvate + NAD(+) ⇌ NADH(2-) + CO(2) + acetyl-CoA(4-) in the intracellular. pyruvate:NAD+ 2-oxidoreductase (CoA-acetylating) (EC 1.2.1.-, 1.2.1.51, 1.2.4.1, 1.8.1.4, 2.3.1.12), encoded by MGAS10270_Spy0869 or MGAS10270_Spy0870 or MGAS10270_Spy0871 or MGAS10270_Spy0873 or MGAS10270_Spy1636 or MGAS10270_Spy1812 or MetaCyc_GHYF_926_MONOMER.
- acetyl-CoA(4-) + Carboxybiotin-carboxyl-carrier protein ⇌ malonyl-CoA(5-) + Holo-[carboxylase] in the intracellular. Acetyl-CoA:carbon-dioxide ligase (ADP-forming) (EC 6.4.1.2), encoded by MGAS10270_Spy1551 or MGAS10270_Spy1552 or MGAS10270_Spy1553 or MGAS10270_Spy1554 or MGAS10270_Spy1556.
- ATP + bicarbonate + Holo-[carboxylase] ⇌ Carboxybiotin-carboxyl-carrier protein + ADP + phosphate in the intracellular. biotin-carboxyl-carrier-protein:carbon-dioxide ligase (ADP-forming) (EC 6.3.4.14), encoded by MGAS10270_Spy1553 or MGAS10270_Spy1554 or MGAS10270_Spy1551 or MGAS10270_Spy1552 or MGAS10270_Spy1556.
- H(+) + CoA + H2O + N-acetylglutaminylglutamine ⇌ acetyl-CoA(4-) + 2 L-glutamine zwitterion in the intracellular. MNXR63000_i, no gene assigned.
- CoA + a ribosomal protein-N-acetyl-L-alanine ⇌ acetyl-CoA(4-) + a ribosomal protein-L-alanine in the intracellular. MNXR19372_i (EC 2.3.1.128), encoded by MetaCyc_GHYF_1217_MONOMER or MetaCyc_GHYF_1731_MONOMER.
- CoA + 3-oxo-5,6-dehydrosuberyl-CoA ⇌ acetyl-CoA(4-) + 2,3-dehydroadipyl-CoA in the intracellular. MNXR63950_i (EC 2.3.1.16, 2.3.1.n11), encoded by MetaCyc_GHYF_1528_MONOMER.
- H2O + 2,3-dehydroadipyl-CoA ⇌ 3-hydroxyadipyl-CoA in the intracellular. MNXR63951_i (EC 4.2.1.17), encoded by MetaCyc_GHYF_1632_MONOMER.
- CoA + 3-oxoadipyl-CoA(5-) ⇌ acetyl-CoA(4-) + succinyl-CoA in the intracellular. MNXR63213_i (EC 2.3.1.174), encoded by MetaCyc_GHYF_168_MONOMER.
- H(+) + CoA + N-acetylphosphinatothricinate(2-) ⇌ acetyl-CoA(4-) + phosphinothricin(1-) in the intracellular. acetyl-CoA:phosphinothricin N-acetyltransferase (EC 2.3.1.183), encoded by MetaCyc_GHYF_1035_MONOMER.
- (R)-dihydrolipoamide + acetyl-CoA(4-) ⇌ CoA + S-acetyldihydrolipoamide in the intracellular. MNXR55828_i (EC 2.3.1.12), encoded by MetaCyc_GHYF_926_MONOMER.
- CoA + a [pyruvate dehydrogenase E2 protein] N6-S-acetyldihydrolipoyl-L-lysine ⇌ a [pyruvate dehydrogenase E2 protein] N6-dihydrolipoyl-L-lysine + acetyl-CoA(4-) in the intracellular. MNXR24111_i (EC 2.3.1.12), encoded by MetaCyc_GHYF_926_MONOMER.
- H(+) + NADH(2-) + a [pyruvate dehydrogenase E2 protein] N6-lipoyl-L-lysine ⇌ a [pyruvate dehydrogenase E2 protein] N6-dihydrolipoyl-L-lysine + NAD(+) in the intracellular. MNXR24110_i (EC 1.8.1.4), encoded by MetaCyc_GHYF_928_MONOMER.
- CoA + 2-oxoglutarate + NAD(+) ⇌ NADH(2-) + CO(2) + succinyl-CoA(5-) in the intracellular. 2-Oxoglutarate dehydrogenase complex (EC 1.2.1.52, 1.2.4.2, 1.8.1.4, 2.3.1.61), encoded by MGAS10270_Spy0873.
- 2 H(+) + 2-oxoglutarate + Enzyme N6-(lipoyl)lysine ⇌ CO(2) + [Dihydrolipoyllysine-residue succinyltransferase] S-succinyldihydrolipoyllysine in the intracellular. 2-oxoglutarate:[dihydrolipoyllysine-residue succinyltransferase]-lipoyllysine 2-oxidoreductase (decarboxylating, acceptor-succinylating) (EC 1.2.4.2), encoded by MGAS10270_Spy0873.
- CO(2) + a 3-oxo-myristoyl-[acp] + holo-[acyl-carrier protein] ⇌ a dodecanoyl-[acp] + a malonyl-[acp] in the intracellular. MNXR37884_i (EC 2.3.1.41), encoded by MetaCyc_GHYF_1625_MONOMER or MetaCyc_GHYF_1630_MONOMER.
- CO(2) + a 3-oxo-octanoyl-[acp] + holo-[acyl-carrier protein] ⇌ a malonyl-[acp] + a hexanoyl-[acp] in the intracellular. MNXR37881_i (EC 2.3.1.41), encoded by MetaCyc_GHYF_1625_MONOMER or MetaCyc_GHYF_1630_MONOMER.
- CoA + CO(2) + a 3-oxo-behenoyl-[acp] ⇌ icosanoyl-CoA(4-) + a malonyl-[acp] in the intracellular. MNXR24531_i (EC 2.3.1.41), encoded by MetaCyc_GHYF_1625_MONOMER or MetaCyc_GHYF_1630_MONOMER.
- CO(2) + a 3-oxo-decanoyl-[acp] + holo-[acyl-carrier protein] ⇌ an octanoyl-[acp] + a malonyl-[acp] in the intracellular. MNXR37882_i (EC 2.3.1.41), encoded by MetaCyc_GHYF_1625_MONOMER or MetaCyc_GHYF_1630_MONOMER.
- H(+) + an octanoyl-[acp] + malonyl-CoA ⇌ CoA + CO(2) + a 3-oxo-decanoyl-[acp] in the intracellular. MNXR63794_i (EC 2.3.1.41), encoded by MetaCyc_GHYF_1625_MONOMER or MetaCyc_GHYF_1630_MONOMER.
- H(+) + NADPH + a 3-oxo-decanoyl-[acp] ⇌ NADP(+) + an (R)-3-hydroxydecanoyl-[acp] in the intracellular. MNXR23871_i (EC 1.1.1.100), no gene assigned.
- H2O + a trans-Δ2-decenoyl-[acp] ⇌ an (R)-3-hydroxydecanoyl-[acp] in the intracellular. MNXR20342_i (EC 4.2.1.59), no gene assigned.
- H(+) + D-mannuronate + NADPH ⇌ D-mannonate + NADP(+) in the intracellular. MNXR6836_i (EC 1.1.1.131), encoded by MetaCyc_GHYF_1224_MONOMER.
- H(+) + NADH(2-) + keto-D-fructuronate ⇌ D-mannonate + NAD(+) in the intracellular. MNXR37188_i (EC 1.1.1.57), no gene assigned.
- H2O + fluoroacetaldehyde + NAD(+) ⇌ 2 H(+) + NADH(2-) + fluoroacetate in the intracellular. fluoroacetaldehyde:NAD+ oxidoreductase (EC 1.2.1.69), no gene assigned.
- H(+) + NADH(2-) + lipoamide ⇌ (R)-dihydrolipoamide + NAD(+) in the intracellular. Dihydrolipoamide:NAD+ oxidoreductase (EC 1.8.1.4), encoded by MetaCyc_GHYF_928_MONOMER.
- NAD(+) ⇌ cyclic ADP-ribose: C15H20N5O13P2 + nicotinamide in the intracellular. RXN-13872, encoded by MetaCyc_GHYF_188_MONOMER.
- NADP(+) ⇌ cyclic ADP-ribose phosphate: C15H19N5O16P3 + nicotinamide in the intracellular. RXN-13971, encoded by MetaCyc_GHYF_188_MONOMER.
- NADP(+) + nicotinate ⇌ nicotinate-adenine dinucleotide phosphate: C21H23N6O18P3 + nicotinamide in the intracellular. RXN-13973, encoded by MetaCyc_GHYF_188_MONOMER.
- cyclic ADP-ribose phosphate: C15H19N5O16P3 + nicotinate ⇌ nicotinate-adenine dinucleotide phosphate: C21H23N6O18P3 in the intracellular. RXN-13972, encoded by MetaCyc_GHYF_188_MONOMER.
- cyclic ADP-ribose: C15H20N5O13P2 + H2O ⇌ ADP-D-ribose + H(+) in the intracellular. RXN-13873, encoded by MetaCyc_GHYF_188_MONOMER.
- H(+) + NADH(2-) + an [apo BCAA dehydrogenase E2 protein] N6-lipoyl-L-lysine ⇌ an [apo BCAA dehydrogenase E2 protein] N6-dihydrolipoyl-L-lysine + NAD(+) in the intracellular. MNXR22918_i (EC 1.8.1.4), encoded by MetaCyc_GHYF_928_MONOMER.
- isobutyryl-CoA + an [apo BCAA dehydrogenase E2 protein] N6-dihydrolipoyl-L-lysine ⇌ an [apo BCAA dehydrogenase E2 protein] N6-S-[2-methylpropanoyl]dihydrolipoyl-L-lysine + CoA in the intracellular. MNXR19382_i (EC 2.3.1.168), no gene assigned.
- H(+) + 3-methyl-2-oxobutanoate + an [apo BCAA dehydrogenase E2 protein] N6-lipoyl-L-lysine ⇌ an [apo BCAA dehydrogenase E2 protein] N6-S-[2-methylpropanoyl]dihydrolipoyl-L-lysine + CO(2) in the intracellular. MNXR61463_i (EC 1.2.4.4), no gene assigned.
- H(+) + a dodecanoyl-[acp] + malonyl-CoA ⇌ CoA + CO(2) + a 3-oxo-myristoyl-[acp] in the intracellular. MNXR63796_i (EC 2.3.1.41), encoded by MetaCyc_GHYF_1625_MONOMER or MetaCyc_GHYF_1630_MONOMER.
- H(+) + NADPH + a 3-oxo-myristoyl-[acp] ⇌ NADP(+) + an (3R)-3-hydroxymyristoyl-[acp] in the intracellular. MNXR23878_i (EC 1.1.1.100), no gene assigned.
- H2O + a trans tetradec-2-enoyl-[acp] ⇌ an (3R)-3-hydroxymyristoyl-[acp] in the intracellular. MNXR23879_i (EC 4.2.1.59), encoded by MetaCyc_GHYF_1623_MONOMER.
- H(+) + NADPH + 3-oxo-docosapentaenoyl-CoA ⇌ NADP(+) + 3-hydroxy-docosapentaenoyl-CoA in the intracellular. MNXR62989_i (EC 1.1.1.100), encoded by MetaCyc_GHYF_413_MONOMER or MetaCyc_GHYF_1626_MONOMER.
- H(+) + a cis-vaccen-2-enoyl-[acp] + NADPH ⇌ a cis-vaccenoyl-[acp] + NADP(+) in the intracellular. MNXR23894_i, no gene assigned.
- H(+) + cis-vaccenate + holo-[acyl-carrier protein] ⇌ a cis-vaccenoyl-[acp] + H2O in the intracellular. MNXR37890_i (EC 3.1.2.14), encoded by MetaCyc_GHYF_938_MONOMER.
- H(+) + NADPH + an acetoacetyl-[acp] ⇌ NADP(+) + a (R)-3-hydroxybutanoyl-[acp] in the intracellular. MNXR23861_i (EC 1.1.1.100), encoded by MetaCyc_GHYF_413_MONOMER or MetaCyc_GHYF_1626_MONOMER.
- H2O + a crotonyl-[acp] ⇌ a (R)-3-hydroxybutanoyl-[acp] in the intracellular. MNXR20006_i (EC 4.2.1.59), no gene assigned.
- H(+) + a trans-Δ3-cis-Δ7-tetradecenoyl-[acp] + NADPH ⇌ a cis-Δ7-tetradecenoyl-[acp] + NADP(+) in the intracellular. MNXR20967_i (EC 1.3.1.10), no gene assigned.
- a 3-oxo-cis-Δ9-hexadecenoyl-[acp] + CO(2) + holo-[acyl-carrier protein] ⇌ a cis-Δ7-tetradecenoyl-[acp] + a malonyl-[acp] in the intracellular. MNXR37316_i (EC 2.3.1.41), encoded by MetaCyc_GHYF_1625_MONOMER or MetaCyc_GHYF_1630_MONOMER.
- CO(2) + a 3-oxo-dodecanoyl-[acp] + holo-[acyl-carrier protein] ⇌ a decanoyl-[acp] + a malonyl-[acp] in the intracellular. MNXR37883_i (EC 2.3.1.41), encoded by MetaCyc_GHYF_1625_MONOMER or MetaCyc_GHYF_1630_MONOMER.
- H(+) + a decanoyl-[acp] + malonyl-CoA ⇌ CoA + CO(2) + a 3-oxo-dodecanoyl-[acp] in the intracellular. MNXR63795_i (EC 2.3.1.41), encoded by MetaCyc_GHYF_1625_MONOMER or MetaCyc_GHYF_1630_MONOMER.
- H(+) + NADPH + a 3-oxo-dodecanoyl-[acp] ⇌ a (R)-3-hydroxydodecanoyl-[acp] + NADP(+) in the intracellular. MNXR23874_i (EC 1.1.1.100), no gene assigned.
- H2O + a trans dodec-2-enoyl-[acp] ⇌ a (R)-3-hydroxydodecanoyl-[acp] in the intracellular. MNXR23875_i (EC 4.2.1.59), no gene assigned.
- H(+) + a trans-Δ3-cis-Δ9-hexadecenoyl-[acp] + NADPH ⇌ NADP(+) + a palmitoleoyl-[acp] in the intracellular. MNXR20971_i (EC 1.3.1.10), no gene assigned.
- H2O + a palmitoleoyl-[acp] ⇌ H(+) + holo-[acyl-carrier protein] + palmitoleate in the intracellular. MNXR37888_i (EC 3.1.2.14), encoded by MetaCyc_GHYF_938_MONOMER.
- 1-palmitoyl-sn-glycerol 3-phosphate + a palmitoyl-[acp] ⇌ dipalmitoyl phosphatidate + holo-[acyl-carrier protein] in the intracellular. MNXR38007_i (EC 2.3.1.51), encoded by MetaCyc_GHYF_1275_MONOMER.
- a 1,2-diacylglycerol-3-phosphate + holo-[acyl-carrier protein] ⇌ 1-acyl-sn-glycerol 3-phosphate + a 2,3,4-saturated fatty acyl-[acp] in the intracellular. MNXR63931_i (EC 2.3.1.51), encoded by MetaCyc_GHYF_1275_MONOMER.
- a 1,2-diacylglycerol-3-phosphate + holo-[acyl-carrier protein] ⇌ 1-acyl-sn-glycerol 3-phosphate + acyl-[acyl-carrier protein] in the intracellular. acyl-ACP:1-acyl-sn-glycerol-3-phosphate 2-O-acyltransferase (EC 2.3.1.51), encoded by MetaCyc_GHYF_1275_MONOMER.
- sn-glycerol 3-phosphate(2-) + acyl-[acyl-carrier protein] ⇌ 1-acyl-sn-glycerol 3-phosphate + holo-[acyl-carrier protein] in the intracellular. acyl-ACP:sn-glycerol-3-phosphate 1-O-acyltransferase (EC 2.3.1.15), encoded by MetaCyc_GHYF_52_MONOMER or MetaCyc_GHYF_820_MONOMER.
- H2O + a docosapentaenoyl [acp] ⇌ all-cis-7,10,13,16,19-docosapentaenoate + holo-[acyl-carrier protein] in the intracellular. MNXR62745_i (EC 3.1.2.14), encoded by MetaCyc_GHYF_938_MONOMER.
- H2O + an oleoyl-[acp] ⇌ oleate + holo-[acyl-carrier protein] in the intracellular. MNXR36854_i (EC 3.1.2.14), encoded by MetaCyc_GHYF_938_MONOMER.
- H2O + a palmitoyl-[acp] ⇌ H(+) + palmitate + holo-[acyl-carrier protein] in the intracellular. MNXR37887_i (EC 3.1.2.14), encoded by MetaCyc_GHYF_938_MONOMER.
- H2O + a myristoyl-[acp] ⇌ myristate + holo-[acyl-carrier protein] in the intracellular. MNXR37325_i (EC 3.1.2.14), encoded by MetaCyc_GHYF_938_MONOMER.
- H2O + acyl-[acyl-carrier protein] ⇌ fatty acid anion + holo-[acyl-carrier protein] in the intracellular. MNXR63417_i (EC 3.1.2.14), encoded by MetaCyc_GHYF_938_MONOMER.
- H(+) + fatty acid anion + phosphate ⇌ acyl monophosphate + H2O in the intracellular. Acyl phosphate phosphohydrolase (EC 3.6.1.7), encoded by MetaCyc_GHYF_343_MONOMER.
- H2O + monocarboxylic acid amide ⇌ H(+) + NH4(+) + fatty acid anion in the intracellular. Monocarboxylic acid amide amidohydrolase (EC 3.5.1.4), encoded by MetaCyc_GHYF_815_MONOMER.
- acetate + a 2,3,4-saturated fatty acyl CoA ⇌ acetyl-CoA(4-) + fatty acid anion in the intracellular. MNXR61847_i (EC 2.8.3.8), encoded by MetaCyc_GHYF_169_MONOMER or MetaCyc_GHYF_170_MONOMER or MetaCyc_GHYF_1529_MONOMER or MetaCyc_GHYF_1530_MONOMER.
- H2O + acetyl-CoA(4-) + acetoacetyl-CoA ⇌ H(+) + CoA + (3S)-3-hydroxy-3-methylglutaryl-CoA(5-) in the intracellular. MNXR61984_i (EC 2.3.3.10), encoded by MetaCyc_GHYF_797_MONOMER.
- H(+) + ADP + phosphate + malonyl-CoA ⇌ acetyl-CoA(4-) + ATP + bicarbonate in the intracellular. MNXR61852_i (EC 6.4.1.2), encoded by MetaCyc_GHYF_1071_MONOMER or MetaCyc_GHYF_1619_MONOMER or MetaCyc_GHYF_1620_MONOMER or MetaCyc_GHYF_1624_MONOMER.
- H(+) + a carboxylated-biotinylated [BCCP dimer] + ADP + phosphate ⇌ ATP + bicarbonate + a biotinylated [BCCP dimer] in the intracellular. MNXR20175_i (EC 6.3.4.14), encoded by MetaCyc_GHYF_1621_MONOMER or MetaCyc_GHYF_1622_MONOMER.
- 2 H(+) + carbamoyl phosphate(2-) + 2 ADP + phosphate ⇌ NH4(+) + 2 ATP + bicarbonate in the intracellular. R07641 (EC 6.3.4.16, 6.3.5.5), encoded by MetaCyc_GHYF_752_MONOMER or MetaCyc_GHYF_754_MONOMER.
- oxaloacetate + phosphate ⇌ bicarbonate + phosphoenolpyruvate in the intracellular. MNXR6776_i (EC 4.1.1.31), encoded by MetaCyc_GHYF_550_MONOMER.
- H(+) + NADH(2-) + bicarbonate + propanoyl-CoA ⇌ CoA + H2O + NAD(+) + (S)-methylmalonate semialdehyde in the intracellular. MNXR62331_i (EC 1.2.1.27), encoded by MetaCyc_GHYF_1244_MONOMER.
- (R)-methylmalonate-semialdehyde ⇌ (S)-methylmalonate semialdehyde in the intracellular. RXN-14056, no gene assigned.
- H(+) + NADH(2-) + 2-methylbutanal ⇌ 2-methylbutan-1-ol + NAD(+) in the intracellular. MNXR22908_i (EC 1.1.1.1), encoded by MetaCyc_GHYF_74_MONOMER or MetaCyc_GHYF_75_MONOMER.
- H(+) + NADH(2-) + a [2-oxoglutarate dehydrogenase E2 protein] N6-lipoyl-L-lysine ⇌ a [2-oxoglutarate dehydrogenase E2 protein] N6-dihydrolipoyl-L-lysine + NAD(+) in the intracellular. MNXR22917_i (EC 1.8.1.4), encoded by MetaCyc_GHYF_928_MONOMER.
- H(+) + NADH(2-) + a [lipoyl-carrier protein] N6-lipoyl-L-lysine ⇌ a [lipoyl-carrier protein] N6-dihydrolipoyl-L-lysine + NAD(+) in the intracellular. MNXR61473_i (EC 1.8.1.4), encoded by MetaCyc_GHYF_928_MONOMER.
- H(+) + NADH(2-) + isobutyraldehyde ⇌ isobutanol + NAD(+) in the intracellular. MNXR22890_i (EC 1.1.1.1), encoded by MetaCyc_GHYF_74_MONOMER or MetaCyc_GHYF_75_MONOMER.
- H(+) + NADH(2-) + 3-indoleglycolaldehyde ⇌ NAD(+) + indole-3-glycol in the intracellular. MNXR22689_i (EC 1.1.1.1), encoded by MetaCyc_GHYF_74_MONOMER or MetaCyc_GHYF_75_MONOMER.
- H(+) + NADH(2-) + (5-hydroxyindol-3-yl)acetaldehyde ⇌ NAD(+) + 5-hydroxytryptophol in the intracellular. MNXR21032_i (EC 1.1.1.1), encoded by MetaCyc_GHYF_74_MONOMER or MetaCyc_GHYF_75_MONOMER.
- H(+) + NADH(2-) + 3-methylbutanal ⇌ isoamylol + NAD(+) in the intracellular. 3-Methylbutanol:NAD(P) oxidoreductase (EC 1.1.1.1, 1.1.1.265), encoded by MetaCyc_GHYF_74_MONOMER or MetaCyc_GHYF_75_MONOMER.
- phytol + NAD(+) ⇌ phytenal: C20H38O + NADH(2-) + H(+) in the intracellular. RXN66-478, encoded by MetaCyc_GHYF_74_MONOMER or MetaCyc_GHYF_75_MONOMER.
- H(+) + NADH(2-) + 3-methoxy-4-hydroxyphenylglycolaldehyde ⇌ 3-methoxy-4-hydroxyphenylglycol + NAD(+) in the intracellular. MNXR21100_i (EC 1.1.1.1), encoded by MetaCyc_GHYF_74_MONOMER or MetaCyc_GHYF_75_MONOMER.
- H(+) + NADH(2-) + ketone ⇌ a secondary alcohol + NAD(+) in the intracellular. Secondary_alcohol:NAD+ oxidoreductase (EC 1.1.1.1, 1.1.1.-), encoded by MetaCyc_GHYF_74_MONOMER or MetaCyc_GHYF_75_MONOMER.
- H(+) + NADH(2-) + 3-methylthiopropanal ⇌ 3-methylthiopropanol + NAD(+) in the intracellular. MNXR22914_i (EC 1.1.1.1), encoded by MetaCyc_GHYF_74_MONOMER or MetaCyc_GHYF_75_MONOMER.
- H(+) + NADH(2-) + a crotonyl-[acp] ⇌ a butyryl-[acp] + NAD(+) in the intracellular. MNXR23948_i (EC 1.3.1.9), encoded by MetaCyc_GHYF_1628_MONOMER.
- H(+) + a butyryl-[acp] + malonyl-CoA ⇌ CoA + CO(2) + a 3-oxo-hexanoyl-[acp] in the intracellular. MNXR63792_i (EC 2.3.1.41), encoded by MetaCyc_GHYF_1625_MONOMER or MetaCyc_GHYF_1630_MONOMER.
- CO(2) + a 3-oxo-hexanoyl-[acp] + holo-[acyl-carrier protein] ⇌ a butyryl-[acp] + a malonyl-[acp] in the intracellular. MNXR37880_i (EC 2.3.1.41), encoded by MetaCyc_GHYF_1625_MONOMER or MetaCyc_GHYF_1630_MONOMER.
- a cis-delta19-C38:1-[acp] + a malonyl-[acp] ⇌ a cis-delta21-3-oxo-C40:1-[acp] + CO(2) + holo-[acyl-carrier protein] in the intracellular. MNXR64018_i (EC 2.3.1.41), encoded by MetaCyc_GHYF_1625_MONOMER or MetaCyc_GHYF_1630_MONOMER.
- H(+) + a cis-delta21-3-oxo-C40:1-[acp] + NADPH ⇌ a cis-delta21-3-hydroxyC40:1-[acp] + NADP(+) in the intracellular. MNXR64043_i (EC 1.1.1.100), no gene assigned.
- H(+) + NADPH + 3-oxo-eicosatrienoyl-CoA ⇌ NADP(+) + 3-hydroxy-eicosatrienoyl-CoA in the intracellular. MNXR62733_i (EC 1.1.1.100), encoded by MetaCyc_GHYF_413_MONOMER or MetaCyc_GHYF_1626_MONOMER.
- H(+) + a cis-delta17-3-oxo-C36:1-[acp] + NADPH ⇌ a cis-delta17-3-hydroxyC36:1-[acp] + NADP(+) in the intracellular. MNXR64086_i (EC 1.1.1.100), encoded by MetaCyc_GHYF_413_MONOMER or MetaCyc_GHYF_1626_MONOMER.
- H(+) + NADPH + a 3-oxo-hexanoyl-[acp] ⇌ an (R)-3-hydroxyhexanoyl-[acp] + NADP(+) in the intracellular. MNXR23864_i (EC 1.1.1.100), encoded by MetaCyc_GHYF_413_MONOMER or MetaCyc_GHYF_1626_MONOMER.
- H2O + a trans hex-2-enoyl-[acp] ⇌ an (R)-3-hydroxyhexanoyl-[acp] in the intracellular. MNXR23865_i (EC 4.2.1.59), no gene assigned.
- H(+) + a 3-oxo-cis-Δ9-hexadecenoyl-[acp] + NADPH ⇌ a 3R-hydroxy cis Δ9-hexadecenoyl-[acp] + NADP(+) in the intracellular. MNXR20969_i (EC 1.1.1.100), encoded by MetaCyc_GHYF_413_MONOMER or MetaCyc_GHYF_1626_MONOMER.
- a 3R-hydroxy cis Δ9-hexadecenoyl-[acp] ⇌ a trans-Δ3-cis-Δ9-hexadecenoyl-[acp] + H2O in the intracellular. MNXR20970_i (EC 4.2.1.59), no gene assigned.
- H(+) + NADPH + a 3-oxo-docosapentaenoyl [acp] ⇌ NADP(+) + 3R-hydroxy-docosapentaenoyl [acp] in the intracellular. MNXR62742_i (EC 1.1.1.100), encoded by MetaCyc_GHYF_413_MONOMER or MetaCyc_GHYF_1626_MONOMER.
- H(+) + a cis,cis-delta7,25-3-oxo-C44:2-[acp] + NADPH ⇌ a cis,cis-delta7,25-3-hydroxyC44:2-[acp] + NADP(+) in the intracellular. MNXR64056_i (EC 1.1.1.100), encoded by MetaCyc_GHYF_413_MONOMER or MetaCyc_GHYF_1626_MONOMER.
- H(+) + a cis-delta5-3-oxo-C24:1-[acp] + NADPH ⇌ a cis-delta5-3-hydroxyC24:1-[acp] + NADP(+) in the intracellular. MNXR64080_i (EC 1.1.1.100), encoded by MetaCyc_GHYF_413_MONOMER or MetaCyc_GHYF_1626_MONOMER.
- H(+) + a 3-oxo-stearoyl-[acp] + NADPH ⇌ a (R)-3-hydroxystearoyl-[acp] + NADP(+) in the intracellular. MNXR23932_i (EC 1.1.1.100), encoded by MetaCyc_GHYF_413_MONOMER or MetaCyc_GHYF_1626_MONOMER.